Transport, extracellular in Azorhizobium caulinodans ORS 571
Subsystem of KBase model GCF_000010525.1, a genome-scale metabolic model of Azorhizobium caulinodans ORS 571. It holds 3 reactions and 4 genes.
The model file names no subsystems; reactions are grouped by the subsystem or pathway that their identifiers have in BiGG, VMH, KEGG or MetaCyc, so a group may be only a fragment of its pathway.

1. calcium transport in/out via proton antiporter, EC 2.A.19.-.-
   Ca2+ [cytosol] + H+ [extracellular space] ⇌ Ca2+ [extracellular space] + H+ [cytosol]
   Genes: AZC_RS15670

2. L-lactate reversible transport via proton symport
   H+ [extracellular space] + L-Lactate [extracellular space] ⇌ H+ [cytosol] + L-Lactate [cytosol]
   Genes: AZC_RS21820

3. phosphate transport in/out via three Na+ symporter, EC 2.A.58.-.-
   Phosphate [extracellular space] + 3 Na+ [extracellular space] ⇌ Phosphate [cytosol] + 3 Na+ [cytosol]
   Genes: AZC_RS15535 and AZC_RS11855